Galactose metabolism in Paraprevotella clara (metagenomic species pangenome msp_0026)
Subsystem of Gut microbiome atlas model msp_0026, a genome-scale metabolic model of Paraprevotella clara (metagenomic species pangenome msp_0026). It holds 22 reactions.
The model file names no subsystems; reactions are grouped by the subsystem or pathway that their identifiers have in BiGG, VMH, KEGG or MetaCyc, so a group may be only a fragment of its pathway.

- UDP-glucose ⇌ UDP-galactose in the cytosol. UDPglucose 4-epimerase (EC 5.1.3.2), no gene assigned.
- UDP-galactose ⇌ UDP-D-galacto-1,4-furanose in the cytosol. UDP-D-galactopyranose furanomutase (EC 5.4.99.9), no gene assigned.
- H2O + Galactosylglycerol → Glycerol + Galactose in the cytosol. Galactosylglycerol galactohydrolase (EC 3.2.1.22), no gene assigned.
- ATP + Galactose → ADP + D-Galactose 1-phosphate in the cytosol. ATP:D-galactose 1-phosphotransferase (EC 2.7.1.6), no gene assigned.
- H2O + O2 + Galactose → H2O2 + H+ + D-Galactonate in the cytosol. D-Galactose:oxygen 6-oxidoreductase (EC 1.1.3.9), no gene assigned.
- NADH + H+ + Galactose ⇌ NAD + Dulcose in the cytosol. D-Galactose:NAD+ 1-oxidoreductase (EC 1.1.1.21), no gene assigned.
- H+ + Dulcose + Protein N-pros-phosphohistidine → Galactitol 1-phosphate + Protein histidine in the cytosol. Protein-N(pai)-phosphohistidine:sugar N(pai)-phosphotransferase (EC 2.7.1.69), no gene assigned.
- NADPH + H+ + Galactose ⇌ NADP + Dulcose in the cytosol. D-Galactose:NADP+ 1-oxidoreductase (EC 1.1.1.21), no gene assigned.
- H2O + Galactinol → Galactose + L-Inositol in the cytosol. 1-alpha-D-Galactosyl-myo-inositol galactohydrolase (EC 3.2.1.22), no gene assigned.
- H2O + Epimelibiose → Galactose + D-Mannose in the cytosol. Epimelibiose galactohydrolase (EC 3.2.1.22), no gene assigned.
- H2O + Melibiitol → Galactose + Sorbitol in the cytosol. Melibiitol galactohydrolase (EC 3.2.1.22), no gene assigned.
- ATP + D-Tagatose 6-phosphate → ADP + D-Tagatose 1,6-biphosphate in the cytosol. ATP:D-tagatose-6-phosphate 1-phosphotransferase (EC 2.7.1.11, 2.7.1.144, 2.7.1.145, 2.7.1.56), no gene assigned.
- ITP + D-Tagatose 6-phosphate ⇌ IDP + D-Tagatose 1,6-biphosphate in the cytosol. ITP:D-Tagatose 6-phosphate 1-phosphotransferase (EC 2.7.1.11), no gene assigned.
- CTP + D-Tagatose 6-phosphate → CDP + D-Tagatose 1,6-biphosphate in the cytosol. CTP:D-Tagatose 6-phosphate 1-phosphotransferase (EC 2.7.1.11), no gene assigned.
- UTP + D-Tagatose 6-phosphate → UDP + D-Tagatose 1,6-biphosphate in the cytosol. UTP:D-Tagatose 6-phosphate 1-phosphotransferase (EC 2.7.1.11), no gene assigned.
- H2O + Stachyose → Galactose + Melitose in the cytosol. a-galactosidase (stachyose) (EC 3.2.1.22), no gene assigned.
- H2O + Melitose → Sucrose + Galactose in the cytosol. Raffinose galactohydrolase (EC 3.2.1.22), no gene assigned.
- H2O + Sucrose → D-Glucose + D-Fructose in the cytosol. alpha-D-Glucoside glucohydrolase (EC 3.2.1.20, 3.2.1.26, 3.2.1.48), no gene assigned.
- H2O + Manninotriose → Galactose + Melibiose in the cytosol. rxn03838 (EC 3.2.1.22), no gene assigned.
- H2O + Melibiose → D-Glucose + Galactose in the cytosol. alpha-D-Glucoside glucohydrolase (EC 3.2.1.20, 3.2.1.22), no gene assigned.
- H+ + N-Acetyl-D-chondrosamine + Protein N-pros-phosphohistidine → N-Acetyl-D-galactosamine 6-phosphate + Protein histidine in the cytosol. Protein-N(pai)-phosphohistidine:N-Acetyl-D-galactosamine (EC 2.7.1.69), no gene assigned.
- H+ + D-Chondrosamine + Protein N-pros-phosphohistidine → D-Galactosamine 6-phosphate + Protein histidine in the cytosol. Protein-N(pai)-phosphohistidine:D-Galactosamine (EC 2.7.1.69), no gene assigned.